Glycolysis / Gluconeogenesis in an organism or community that the file does not name
Subsystem of AAA028A23_SEED_model (joshamilton/Hamilton_acI_2017), a genome-scale metabolic model of an organism or community that the file does not name. It holds 14 reactions and 18 genes.
The model file names no subsystems; reactions are grouped by the subsystem or pathway that their identifiers have in BiGG, VMH, KEGG or MetaCyc, so a group may be only a fragment of its pathway.

1. 2-Phospho-D-glycerate hydro-lyase (rxn00459_c0), EC 4.2.1.11
   2-Phospho-D-glycerate <-> H2O + Phosphoenolpyruvate  (cytosol_0)
   Genes: AAA028A23_CDS_1171 or AAA028A23_CDS_1103

2. ATP:pyruvate O2-phosphotransferase (rxn00148_c0), EC 2.7.1.40
   ATP + Pyruvate <-> Phosphoenolpyruvate + ADP  (cytosol_0)
   Genes: AAA028A23_CDS_1381

3. (S)-Lactate:NAD+ oxidoreductase (rxn00499_c0), EC 1.1.1.27
   L-Lactate + NAD <-> H+ + Pyruvate + NADH  (cytosol_0)
   Genes: AAA028A23_CDS_1284 or AAA028A23_CDS_1295

4. pyruvate:thiamin diphosphate acetaldehydetransferase (rxn00011_c0), EC 2.2.1.6
   H+ + Pyruvate + TPP -> 2-Hydroxyethyl-ThPP + CO2  (cytosol_0)
   Genes: (AAA028A23_CDS_1566 and AAA028A23_CDS_1565) or AAA028A23_CDS_960

5. 2-(alpha-Hydroxyethyl)thiamine diphosphate:lipoamide (rxn02342_c0), EC 1.2.4.1
   Lipoamide + 2-Hydroxyethyl-ThPP <-> S-Acetyldihydrolipoamide + TPP  (cytosol_0)
   Genes: AAA028A23_CDS_960

6. D-Glyceraldehyde-3-phosphate:NAD+ oxidoreductase(phosphorylating) (rxn00781_c0), EC 1.2.1.13
   Glyceraldehyde3-phosphate + Phosphate + NAD <-> NADH + 1,3-Bisphospho-D-glycerate  (cytosol_0)
   Genes: AAA028A23_CDS_1393

7. ATP:3-phospho-D-glycerate 1-phosphotransferase (rxn01100_c0), EC 2.7.2.3
   H+ + ATP + 3-Phosphoglycerate <-> ADP + 1,3-Bisphospho-D-glycerate  (cytosol_0)
   Genes: AAA028A23_CDS_1394

8. Ethanol:NAD+ oxidoreductase (rxn00543_c0), EC 1.1.1.1
   Ethanol + NAD <-> H+ + NADH + Acetaldehyde  (cytosol_0)
   Genes: AAA028A23_CDS_888

9. Acetaldehyde:NAD+ oxidoreductase (rxn00506_c0), EC 1.2.1.3
   H2O + NAD + Acetaldehyde -> 2 H+ + NADH + Acetate  (cytosol_0)
   Genes: AAA028A23_CDS_1012 or AAA028A23_CDS_1011 or AAA028A23_CDS_1165

10. Acetate:CoA ligase (AMP-forming) (rxn00175_c0), EC 6.2.1.1
   H+ + ATP + Acetate + CoA <-> AMP + PPi + Acetyl-CoA  (cytosol_0)
   Genes: AAA028A23_CDS_1503

11. 2-Phospho-D-glycerate 2,3-phosphomutase (rxn01106_c0), EC 5.4.2.4
   2-Phospho-D-glycerate <-> 3-Phosphoglycerate  (cytosol_0)
   Genes: AAA028A23_CDS_1332

12. alpha-D-Glucose 6-phosphate ketol-isomerase (rxn01977_c0), EC 5.1.3.15
   D-glucose-6-phosphate <-> beta-D-Glucose 6-phosphate  (cytosol_0)
   Genes: AAA028A23_CDS_1398

13. beta-D-Glucose 6-phosphate ketol-isomerase (rxn02380_c0), EC 5.3.1.9
   beta-D-Glucose 6-phosphate <-> D-fructose-6-phosphate  (cytosol_0)
   Genes: AAA028A23_CDS_1398

14. D-Glyceraldehyde-3-phosphate ketol-isomerase (rxn00747_c0), EC 5.3.1.1
   Glyceraldehyde3-phosphate <-> Glycerone-phosphate  (cytosol_0)
   Genes: AAA028A23_CDS_1395

Genes: AAA028A23_CDS_1171, AAA028A23_CDS_1103, AAA028A23_CDS_1012, AAA028A23_CDS_1011, AAA028A23_CDS_1165, AAA028A23_CDS_1398, AAA028A23_CDS_1284, AAA028A23_CDS_1295, AAA028A23_CDS_1566, AAA028A23_CDS_1565, AAA028A23_CDS_960, AAA028A23_CDS_1393, AAA028A23_CDS_1503, AAA028A23_CDS_888, AAA028A23_CDS_1332, AAA028A23_CDS_1381, AAA028A23_CDS_1394, AAA028A23_CDS_1395